One subsystem of SRR9205623.asm1 (Gibbons-Lab/2021_microbiome_course_data), a genome-scale metabolic model of an organism or community that the file does not name: 32 reactions and 20 genes.
The model file names no subsystems; reactions are grouped by the subsystem or pathway that their identifiers have in BiGG, VMH, KEGG or MetaCyc, so a group may be only a fragment of its pathway.

1. Acetaldehyde reversible transport
   Acetaldehyde [extracellular space] ⇌ Acetaldehyde [cytosol]
   Genes: none (spontaneous)

2. Transport of N-Acetyl-L-Glutamate, Diffusion
   N-Acetyl-L-glutamate [cytosol] ⇌ N-Acetyl-L-glutamate [extracellular space]

3. N-acetyl-D-mannosamine transport via PTS
   N-Acetyl-D-mannosamine [extracellular space] + Phosphoenolpyruvate [cytosol] → N-Acetyl-D-mannosamine 6-phosphate [cytosol] + Pyruvate [cytosol]
   Genes: k141_31_62

4. 2 oxoglutarate reversible transport via symport
   2-Oxoglutarate [extracellular space] + H+ [extracellular space] → 2-Oxoglutarate [cytosol] + H+ [cytosol]
   Genes: k141_46_203

5. L alanine reversible transport via proton symport
   L-Alanine [extracellular space] + H+ [extracellular space] → L-Alanine [cytosol] + H+ [cytosol]
   Genes: k141_56_234

6. Alanine-Sodium symporter
   L-Alanine [extracellular space] + Sodium [extracellular space] → L-Alanine [cytosol] + Sodium [cytosol]
   Genes: k141_56_152 or k141_56_234

7. L-asparagine transport in via sodium symport
   L-Asparagine [extracellular space] + Sodium [extracellular space] → L-Asparagine [cytosol] + Sodium [cytosol]
   Genes: k141_56_152

8. Benzoate transport (diffusion)
   Benzoate [extracellular space] ⇌ Benzoate [cytosol]
   Genes: none (spontaneous)

9. CAATPS
   ATP [cytosol] + 2 Calcium [cytosol] + H2O [cytosol] → ADP [cytosol] + 2 Calcium [extracellular space] + H+ [extracellular space] + Phosphate [cytosol]
   Genes: k141_25_9

10. CO2 transporter via diffusion
   CO2 [extracellular space] ⇌ CO2 [cytosol]
   Genes: k141_46_77 (can also be spontaneous)

11. Ethanolamine transport via diffusion  extracellular
   Ethanolamine [extracellular space] ⇌ Ethanolamine [cytosol]

12. Iron  II  transport
   Fe2+ [extracellular space] → Fe2+ [cytosol]
   Genes: k141_11_86 or k141_26_105 or k141_31_44 or k141_65_308

13. Formate transport via diffusion
   Formate [cytosol] → Formate [extracellular space]
   Genes: k141_35_169

14. Glycoaldehydye reversible transport
   Glycolaldehyde [extracellular space] ⇌ Glycolaldehyde [cytosol]

15. Glyceraldehyde facilitated diffusion
   D-Glyceraldehyde [extracellular space] ⇌ D-Glyceraldehyde [cytosol]
   Genes: k141_46_77

16. Glycerol transport via channel
   Glycerol [cytosol] ⇌ Glycerol [extracellular space]
   Genes: k141_46_77

17. Glycine reversible transport via proton symport
   Glycine [extracellular space] + H+ [extracellular space] → Glycine [cytosol] + H+ [cytosol]
   Genes: k141_56_234

18. Glycine transport via sodium symport
   Glycine [extracellular space] + Sodium [extracellular space] → Glycine [cytosol] + Sodium [cytosol]
   Genes: k141_56_152 or k141_56_234

19. Guanine transport
   Guanine [extracellular space] ⇌ Guanine [cytosol]
   Genes: k141_46_33

20. H2O transport via diffusion
   H2O [extracellular space] ⇌ H2O [cytosol]
   Genes: k141_46_77 (can also be spontaneous)

21. HMR 9638
   4-Aminobutanal [cytosol] ⇌ 4-Aminobutanal [extracellular space]

22. Lactose transport via proton symport
   H+ [extracellular space] + Lactose [extracellular space] → H+ [cytosol] + Lactose [cytosol]

23. D mannose transport in via proton symport
   H+ [extracellular space] + D-Mannose [extracellular space] → H+ [cytosol] + D-Mannose [cytosol]
   Genes: k141_44_19 or k141_56_262

24. Sodium proton antiporter  HNA is 11
   H+ [extracellular space] + Sodium [cytosol] → H+ [cytosol] + Sodium [extracellular space]
   Genes: k141_25_43 or k141_25_80 or k141_38_19 or k141_56_3

25. Ammonia reversible transport
   Ammonium [extracellular space] ⇌ Ammonium [cytosol]
   Genes: k141_46_77

26. NO transport (diffusion)
   Nitric oxide [extracellular space] ⇌ Nitric oxide [cytosol]

27. Octadecenoate  n C181  transport in via uniport
   Octadecenoate (n-C18:1) [extracellular space] ⇌ Octadecenoate (n-C18:1) [cytosol]

28. Heme transport
   Protoheme [extracellular space] ⇌ Protoheme [cytosol]

29. Phosphate reversible transport via symport
   H+ [extracellular space] + Phosphate [extracellular space] → H+ [cytosol] + Phosphate [cytosol]
   Genes: k141_56_229

30. Spermidine transport in via proton antiport
   H+ [extracellular space] + Spermidine [cytosol] → H+ [cytosol] + Spermidine [extracellular space]
   Genes: k141_65_38

31. Thymine reversible transport via facilated diffusion
   Thymine [extracellular space] ⇌ Thymine [cytosol]
   Genes: k141_46_33

32. Uracil transport via facilated diffusion
   Uracil [extracellular space] ⇌ Uracil [cytosol]
   Genes: k141_46_33

Subsystem: Transport, extracellular